Fatty Acid Metabolism in an organism or community that the file does not name
Subsystem of SRR9222112.asm1 (Gibbons-Lab/2021_microbiome_course_data), a genome-scale metabolic model of an organism or community that the file does not name. It holds 12 reactions and 3 genes.
The model file names no subsystems; reactions are grouped by the subsystem or pathway that their identifiers have in BiGG, VMH, KEGG or MetaCyc, so a group may be only a fragment of its pathway.

1. Stearoyl CoA desaturase  n C180CoA   n C181CoA (DESAT18), EC 1.14.19.1
   H+ + NADPH + O2 + Stearoyl-CoA (n-C18:0CoA) -> 2 H2O + NADP+ + Octadecenoyl-CoA (n-C18:1CoA)  (cytosol)
   MetaNetX MNXR97240

2. Fatty acid  CoA ligase  tetradecenoate (FACOAL141), EC 6.2.1.3
   ATP + CoA + Tetradecenoate (n-C14:1) -> AMP + Diphosphate + Tetradecenoyl-CoA (n-C14:1CoA)  (cytosol)
   Genes: k79_84_63
   MetaNetX MNXR99148

3. FAO11
   ATP + 8 CoA + 6 FAD + 7 H2O + Hexadecenoate (n-C16:1) + 7 NAD+ -> 8 Acetyl-CoA + AMP + 6 FADH2 + 7 H+ + 7 NADH + Diphosphate  (cytosol)
   MetaNetX MNXR99247

4. Fatty acid synthase  n C80   lumped reaction (FAS80_L), EC 2.3.1.85
   Acetyl-CoA + 8 H+ + 3 Malonyl CoA + 6 NADPH -> 3 CO2 + 4 CoA + 2 H2O + 6 NADP+ + Octanoate (n-C8:0)  (cytosol)
   Genes: k79_150_23
   MetaNetX MNXR99416

5. Fatty acid synthase  n C100 (FAS100), EC 2.3.1.85
   3 H+ + Malonyl CoA + 2 NADPH + Octanoate (n-C8:0) -> CO2 + CoA + Decanoate (n-C10:0) + H2O + 2 NADP+  (cytosol)
   Genes: k79_150_23
   MetaNetX MNXR99382

6. Fatty acid synthase  n C120 (FAS120), EC 2.3.1.85
   Decanoate (n-C10:0) + 3 H+ + Malonyl CoA + 2 NADPH -> CO2 + CoA + Dodecanoate (n-C12:0) + H2O + 2 NADP+  (cytosol)
   Genes: k79_150_23
   MetaNetX MNXR99386

7. Fatty acid synthase  n C140 (FAS140), EC 2.3.1.85
   Dodecanoate (n-C12:0) + 3 H+ + Malonyl CoA + 2 NADPH -> CO2 + CoA + H2O + 2 NADP+ + Tetradecanoate (n-C14:0)  (cytosol)
   Genes: k79_122_120 or k79_150_23
   MetaNetX MNXR99390

8. Fatty acid synthase  n C160 (FAS160), EC 2.3.1.85
   3 H+ + Malonyl CoA + 2 NADPH + Tetradecanoate (n-C14:0) -> CO2 + CoA + H2O + Hexadecanoate (n-C16:0) + 2 NADP+  (cytosol)
   Genes: k79_150_23
   MetaNetX MNXR99396

9. Fatty acid synthase  n C180 (FAS180), EC 2.3.1.85
   3 H+ + Hexadecanoate (n-C16:0) + Malonyl CoA + 2 NADPH -> CO2 + CoA + H2O + 2 NADP+ + Octadecanoate (n-C18:0)  (cytosol)
   Genes: k79_150_23
   MetaNetX MNXR99402

10. Fatty acid synthase  n C181 (FAS181)
   4 H+ + Hexadecanoate (n-C16:0) + Malonyl CoA + 3 NADPH + O2 -> CO2 + CoA + 3 H2O + 3 NADP+ + Octadecenoate (n-C18:1)  (cytosol)
   Genes: k79_150_23
   MetaNetX MNXR99406

11. Fatty acid synthase  n C161 (FAS161)
   4 H+ + Malonyl CoA + 3 NADPH + O2 + Tetradecanoate (n-C14:0) -> CO2 + CoA + 3 H2O + Hexadecenoate (n-C16:1) + 3 NADP+  (cytosol)
   Genes: k79_150_23
   MetaNetX MNXR99400

12. Long-Chain-Fatty-Acid Coenzyme A Ligase (HMR_0188)
   ATP + CoA + Dodecanoate (n-C12:0) -> AMP + Dodecanoyl-CoA (n-C12:0CoA) + Diphosphate  (cytosol)
   Genes: k79_84_63

Genes: k79_84_63, k79_150_23, k79_122_120